Nitrogen metabolism in Blattabacterium sp. (Cryptocercus punctulatus) str. Cpu
Subsystem of Path2Models BMID000000141852, a genome-scale metabolic model of Blattabacterium sp. (Cryptocercus punctulatus) str. Cpu. It holds 4 reactions and 2 genes.
The model assigns no subsystems; reactions are grouped by the KEGG pathway of their KEGG reaction, so a group may be only a fragment of its pathway. Arrows are two-way because the pipeline did not curate directions.

1. L-glutamate:NAD+ oxidoreductase (deaminating) (MNXR32818_i), EC 1.4.1.2, 1.4.1.3, 1.4.1.4
   H2O + NAD(+) + L-glutamate <-> H(+) + NADH(2-) + NH4(+) + 2-oxoglutarate  (intracellular)
   Genes: BLBCPU_112 or BLBCPU_335

2. L-Glutamate:NADP+ oxidoreductase (deaminating) (MNXR33333_i), EC 1.4.1.13, 1.4.1.2, 1.4.1.3, 1.4.1.4
   H2O + NADP(+) + L-glutamate <-> H(+) + NH4(+) + 2-oxoglutarate + NADPH  (intracellular)
   Genes: BLBCPU_112 or BLBCPU_335

3. L-glutamate:NAD+ oxidoreductase (transaminating) (MNXR31608_i), EC 1.4.1.14
   H(+) + NADH(2-) + 2-oxoglutarate + L-glutamine zwitterion <-> NAD(+) + 2 L-glutamate  (intracellular)
   Genes: BLBCPU_112 or BLBCPU_335

4. L-Glutamate:NADP+ oxidoreductase (transaminating) (MNXR31609_i), EC 1.4.1.13
   H(+) + 2-oxoglutarate + L-glutamine zwitterion + NADPH <-> NADP(+) + 2 L-glutamate  (intracellular)
   Genes: BLBCPU_112 or BLBCPU_335